ROS Detoxification in Mus musculus
Subsystem of iMM1415 (pascalaldo/bigg_models_data), a genome-scale metabolic model of Mus musculus. It holds 6 reactions and 4 genes.

reaction | equation | compartment | EC | gene rule | PMID
Catalase | 2 Hydrogen peroxide -> 2 H2O + O2 | mitochondrion | 1.11.1.21, 1.11.1.6 | Cat | -
Superoxide dismutase | 2 Superoxide anion + 2 H+ -> Hydrogen peroxide + O2 | cytosol | 1.15.1.1 | Sod1 | -
Superoxide dismutase, extracellular | 2 Superoxide anion + 2 H+ -> O2 + Hydrogen peroxide | extracellular | 1.15.1.1 | Sod3 | -
Superoxide dismutase | 2 H+ + 2 Superoxide anion -> Hydrogen peroxide + O2 | mitochondrion | 1.15.1.1 | Sod2 | -
Superoxide dismutase, nuclear | 2 Superoxide anion + 2 H+ -> O2 + Hydrogen peroxide | nucleus | 1.15.1.1 | Sod1 | -
Superoxide dismutase, peroxisome | 2 Superoxide anion + 2 H+ -> O2 + Hydrogen peroxide | peroxisome | 1.15.1.1 | Sod1 | -

Genes: Cat, Sod1, Sod3, Sod2